Cardiolipin Biosynthesis CL(18:0/18:2(9Z,12Z)/18:1(9Z)/20:3(11Z,14Z,17Z)) (SMP0650115)

Organism: Rattus norvegicus
Category: Metabolite Pathway / Metabolic

Description:
Cardiolipin (CL) is an important component of the inner mitochondrial membrane where it constitutes about 20% of the total lipid composition. It is essential for the optimal function of numerous enzymes that are involved in mitochondrial energy metabolism (Wikipedia). Cardiolipin biosynthesis occurs mainly in the mitochondria, but there also exists an alternative synthesis route for CDP-diacylglycerol that takes place in the endoplasmic reticulum. This second route may supplement this pathway. All membrane-localized enzymes are coloured dark green in the image. First, dihydroxyacetone phosphate (or glycerone phosphate) from glycolysis is used by the cytosolic enzyme glycerol-3-phosphate dehydrogenase [NAD(+)] to synthesize sn-glycerol 3-phosphate. Second, the mitochondrial outer membrane enzyme glycerol-3-phosphate acyltransferase esterifies an acyl-group to the sn-1 position of sn-glycerol 3-phosphate to form 1-acyl-sn-glycerol 3-phosphate (lysophosphatidic acid or LPA). Third, the enzyme 1-acyl-sn-glycerol-3-phosphate acyltransferase converts LPA into phosphatidic acid (PA or 1,2-diacyl-sn-glycerol 3-phosphate) by esterifying an acyl-group to the sn-2 position of the glycerol backbone. PA is then transferred to the inner mitochondrial membrane to continue cardiolipin synthesis. Fourth, magnesium-dependent phosphatidate cytidylyltransferase catalyzes the conversion of PA into CDP-diacylglycerol. Fifth, CDP-diacylglycerol--glycerol-3-phosphate 3-phosphatidyltransferase synthesizes phosphatidylglycerophosphate (PGP). Sixth, phosphatidylglycerophosphatase and protein-tyrosine phosphatase dephosphorylates PGP to form phosphatidylglycerol (PG). Last, cardiolipin synthase catalyzes the synthesis of cardiolipin by transferring a phosphatidyl group from a second CDP-diacylglycerol to PG. It requires a divalent metal cation cofactor.